1124 (emmaatlls/git_repository_emma): Fatty Acid Degradation
Organism: an organism or community that the file does not name
6 reactions and 4 genes.
The model file names no subsystems; reactions are grouped by the subsystem or pathway that their identifiers have in BiGG, VMH, KEGG or MetaCyc, so a group may be only a fragment of its pathway.

- Crotonoyl-CoA + H+ + Nicotinamide adenine dinucleotide - reduced → Butanoyl-CoA + Nicotinamide adenine dinucleotide in the cytosol. Acyl-CoA dehydrogenase (butanoyl-CoA) (EC 1.3.1.44, 1.3.1.9, 1.3.99.2), encoded by NDLJNA_01291 or NDLJNA_02831 or NDLJNA_03598.
- H+ + Trans-Hex-2-enoyl-CoA + Nicotinamide adenine dinucleotide - reduced ⇌ Hexanoyl-CoA (n-C6:0CoA) + Nicotinamide adenine dinucleotide in the cytosol. Acyl-CoA dehydrogenase (hexanoyl-CoA) (EC 1.3.1.44), encoded by NDLJNA_02831.
- Nicotinamide adenine dinucleotide + Octanoyl-CoA (n-C8:0CoA) ⇌ H+ + Nicotinamide adenine dinucleotide - reduced + Trans-Oct-2-enoyl-CoA in the cytosol. Acyl-CoA dehydrogenase (octanoyl-CoA) (EC 1.3.99.3), encoded by NDLJNA_02831.
- Nicotinamide adenine dinucleotide + Tetradecanoyl-CoA (n-C14:0CoA) ⇌ H+ + Nicotinamide adenine dinucleotide - reduced + Trans-Tetradec-2-enoyl-CoA in the cytosol. Acyl-CoA dehydrogenase (tetradecanoyl-CoA) (EC 1.3.99.3), encoded by NDLJNA_02831.
- (S)-3-Hydroxybutanoyl-CoA ⇌ (R)-3-Hydroxybutyryl-CoA in the cytosol. 3 hydroxyacyl CoA dehydratase  3 hydroxybutanoyl CoA, no gene assigned.
- (S)-3-Hydroxybutanoyl-CoA + 4 H+ → Crotonyl-CoA + H2O in the cytosol. HBCH, encoded by NDLJNA_02330.

Genes: NDLJNA_01291, NDLJNA_02831, NDLJNA_03598, NDLJNA_02330